Fatty acid metabolism - Natronosalvus halobius
KEGG pathway halv01212
Organism: Natronosalvus halobius (Prokaryotes > Archaea > Methanobacteriota > Natronosalvus)
Projected from a reference pathway through KEGG orthologs, so not all of it need apply to this organism.
Class: Pathway map

[beta-Oxidation (module M00087, partly present)]
1. Palmitoyl-CoA => trans-Hexadec-2-enoyl-CoA. Palmitoyl-CoA + FAD <=> trans-Hexadec-2-enoyl-CoA + FADH2 (R01279, EC 1.3.8.7). Catalysed by acyl-CoA dehydrogenase: NGM15_18115.
2. trans-Hexadec-2-enoyl-CoA <=> (S)-3-Hydroxyhexadecanoyl-CoA. Reaction R04738. No gene is listed for this step.
3. (S)-3-Hydroxyhexadecanoyl-CoA <=> 3-Oxopalmitoyl-CoA. Reaction R04737. No gene is listed for this step.
4. 3-Oxopalmitoyl-CoA <=> Tetradecanoyl-CoA + Acetyl-CoA. Tetradecanoyl-CoA + Acetyl-CoA <=> CoA + 3-Oxopalmitoyl-CoA (R03991, EC 2.3.1.16). Catalysed by acetyl-CoA acyltransferase: NGM15_01525.
5. Tetradecanoyl-CoA => trans-Tetradec-2-enoyl-CoA. Tetradecanoyl-CoA + FAD <=> trans-Tetradec-2-enoyl-CoA + FADH2 (R03990, EC 1.3.8.7). Catalysed by acyl-CoA dehydrogenase: NGM15_18115.
6. trans-Tetradec-2-enoyl-CoA <=> (S)-3-Hydroxytetradecanoyl-CoA. Reaction R04740. No gene is listed for this step.
7. (S)-3-Hydroxytetradecanoyl-CoA <=> 3-Oxotetradecanoyl-CoA. Reaction R04739. No gene is listed for this step.
8. 3-Oxotetradecanoyl-CoA <=> Lauroyl-CoA + Acetyl-CoA. Lauroyl-CoA + Acetyl-CoA <=> CoA + 3-Oxotetradecanoyl-CoA (R03858, EC 2.3.1.16). Catalysed by acetyl-CoA acyltransferase: NGM15_01525.
9. Lauroyl-CoA => 2-trans-Dodecenoyl-CoA. Lauroyl-CoA + FAD <=> 2-trans-Dodecenoyl-CoA + FADH2 (R03857, EC 1.3.8.7). Catalysed by acyl-CoA dehydrogenase: NGM15_18115.
10. 2-trans-Dodecenoyl-CoA <=> (S)-3-Hydroxydodecanoyl-CoA. Reaction R04170. No gene is listed for this step.
11. (S)-3-Hydroxydodecanoyl-CoA <=> 3-Oxododecanoyl-CoA. Reaction R04741. No gene is listed for this step.
12. 3-Oxododecanoyl-CoA <=> Decanoyl-CoA + Acetyl-CoA. Decanoyl-CoA + Acetyl-CoA <=> CoA + 3-Oxododecanoyl-CoA (R04742, EC 2.3.1.16). Catalysed by acetyl-CoA acyltransferase: NGM15_01525.
13. Decanoyl-CoA => trans-Dec-2-enoyl-CoA. Decanoyl-CoA + FAD <=> trans-Dec-2-enoyl-CoA + FADH2 (R04754, EC 1.3.8.7). Catalysed by acyl-CoA dehydrogenase: NGM15_18115.
14. trans-Dec-2-enoyl-CoA <=> (S)-Hydroxydecanoyl-CoA. Reaction R04744. No gene is listed for this step.
15. (S)-Hydroxydecanoyl-CoA <=> 3-Oxodecanoyl-CoA. Reaction R04743. No gene is listed for this step.
16. 3-Oxodecanoyl-CoA <=> Octanoyl-CoA + Acetyl-CoA. Octanoyl-CoA + Acetyl-CoA <=> CoA + 3-Oxodecanoyl-CoA (R03778, EC 2.3.1.16). Catalysed by acetyl-CoA acyltransferase: NGM15_01525.
17. Octanoyl-CoA => trans-Oct-2-enoyl-CoA. Octanoyl-CoA + FAD <=> trans-Oct-2-enoyl-CoA + FADH2 (R03777, EC 1.3.8.7). Catalysed by acyl-CoA dehydrogenase: NGM15_18115.
18. trans-Oct-2-enoyl-CoA <=> (S)-3-Hydroxyoctanoyl-CoA. Reaction R04746. No gene is listed for this step.
19. (S)-3-Hydroxyoctanoyl-CoA <=> 3-Oxooctanoyl-CoA. Reaction R04745. No gene is listed for this step.
20. 3-Oxooctanoyl-CoA <=> Hexanoyl-CoA + Acetyl-CoA. Hexanoyl-CoA + Acetyl-CoA <=> CoA + 3-Oxooctanoyl-CoA (R04747, EC 2.3.1.16). Catalysed by acetyl-CoA acyltransferase: NGM15_01525.
21. Hexanoyl-CoA => trans-Hex-2-enoyl-CoA. Hexanoyl-CoA + FAD <=> trans-Hex-2-enoyl-CoA + FADH2 (R04751, EC 1.3.8.1, 1.3.8.7). Catalysed by butyryl-CoA dehydrogenase: NGM15_17060; acyl-CoA dehydrogenase: NGM15_18115.
22. trans-Hex-2-enoyl-CoA <=> (S)-Hydroxyhexanoyl-CoA. Reaction R04749. No gene is listed for this step.
23. (S)-Hydroxyhexanoyl-CoA <=> 3-Oxohexanoyl-CoA. Reaction R04748. No gene is listed for this step.
24. 3-Oxohexanoyl-CoA <=> Butanoyl-CoA + Acetyl-CoA. Acetyl-CoA + Butanoyl-CoA <=> CoA + 3-Oxohexanoyl-CoA (R01177, EC 2.3.1.16, 2.3.1.9). Catalysed by acetyl-CoA C-acetyltransferase: NGM15_01190, NGM15_01200, NGM15_01675, NGM15_04295, NGM15_17055; acetyl-CoA acyltransferase: NGM15_01525.
25. Butanoyl-CoA <=> Crotonoyl-CoA. Butanoyl-CoA + FAD <=> FADH2 + Crotonoyl-CoA (R01175, EC 1.3.8.1, 1.3.8.7). Catalysed by butyryl-CoA dehydrogenase: NGM15_17060; acyl-CoA dehydrogenase: NGM15_18115.
26. Crotonoyl-CoA <=> (S)-3-Hydroxybutanoyl-CoA. Reaction R03026. No gene is listed for this step.
27. (S)-3-Hydroxybutanoyl-CoA <=> Acetoacetyl-CoA. Reaction R01975. No gene is listed for this step.
28. Acetoacetyl-CoA <=> Acetyl-CoA. 2 Acetyl-CoA <=> CoA + Acetoacetyl-CoA (R00238, EC 2.3.1.16, 2.3.1.9). Catalysed by acetyl-CoA C-acetyltransferase: NGM15_01190, NGM15_01200, NGM15_01675, NGM15_04295, NGM15_17055; acetyl-CoA acyltransferase: NGM15_01525.

[Further reactions]
Acetoacetyl-[acp] => (3R)-3-Hydroxybutanoyl-[acyl-carrier protein]. (3R)-3-Hydroxybutanoyl-[acyl-carrier protein] + NADP+ <=> Acetoacetyl-[acp] + NADPH + H+ (R04533, EC 1.1.1.100). Catalysed by 3-oxoacyl-[acyl-carrier protein] reductase: NGM15_03665, NGM15_17445.
3-Oxohexanoyl-[acp] => (3R)-3-Hydroxyhexanoyl-[acyl-carrier protein]. (3R)-3-Hydroxyhexanoyl-[acyl-carrier protein] + NADP+ <=> 3-Oxohexanoyl-[acp] + NADPH + H+ (R04953, EC 1.1.1.100). Catalysed by 3-oxoacyl-[acyl-carrier protein] reductase: NGM15_03665, NGM15_17445.
3-Oxooctanoyl-[acp] => (3R)-3-Hydroxyoctanoyl-[acyl-carrier protein]. (3R)-3-Hydroxyoctanoyl-[acyl-carrier protein] + NADP+ <=> 3-Oxooctanoyl-[acp] + NADPH + H+ (R04536, EC 1.1.1.100). Catalysed by 3-oxoacyl-[acyl-carrier protein] reductase: NGM15_03665, NGM15_17445.
3-Oxodecanoyl-[acp] => (3R)-3-Hydroxydecanoyl-[acyl-carrier protein]. (3R)-3-Hydroxydecanoyl-[acyl-carrier protein] + NADP+ <=> 3-Oxodecanoyl-[acp] + NADPH (R04534, EC 1.1.1.100). Catalysed by 3-oxoacyl-[acyl-carrier protein] reductase: NGM15_03665, NGM15_17445.
3-Oxododecanoyl-[acp] => (3R)-3-Hydroxydodecanoyl-[acyl-carrier protein]. (3R)-3-Hydroxydodecanoyl-[acyl-carrier protein] + NADP+ <=> 3-Oxododecanoyl-[acp] + NADPH + H+ (R04964, EC 1.1.1.100). Catalysed by 3-oxoacyl-[acyl-carrier protein] reductase: NGM15_03665, NGM15_17445.
3-Oxotetradecanoyl-[acp] => (3R)-3-Hydroxytetradecanoyl-[acyl-carrier protein]. (3R)-3-Hydroxytetradecanoyl-[acyl-carrier protein] + NADP+ <=> 3-Oxotetradecanoyl-[acp] + NADPH + H+ (R04566, EC 1.1.1.100). Catalysed by 3-oxoacyl-[acyl-carrier protein] reductase: NGM15_03665, NGM15_17445.
3-Oxohexadecanoyl-[acp] => (3R)-3-Hydroxypalmitoyl-[acyl-carrier protein]. (3R)-3-Hydroxypalmitoyl-[acyl-carrier protein] + NADP+ <=> 3-Oxohexadecanoyl-[acp] + NADPH + H+ (R04543, EC 1.1.1.100). Catalysed by 3-oxoacyl-[acyl-carrier protein] reductase: NGM15_03665, NGM15_17445.
Acetyl-CoA => Malonyl-CoA. ATP + Acetyl-CoA + HCO3- <=> ADP + Orthophosphate + Malonyl-CoA (R00742, EC 6.4.1.2). Catalysed by acetyl-CoA/propionyl-CoA/long-chain acyl-CoA carboxylase, biotin carboxylase, biotin carboxyl carrier protein: NGM15_05520.
Acetyl-CoA + Malonyl-[acyl-carrier protein] => Acetoacetyl-[acp]. Acetyl-CoA + Malonyl-[acyl-carrier protein] <=> Acetoacetyl-[acp] + CoA + CO2 (R10707, EC 2.3.1.180). Catalysed by 3-oxoacyl-[acyl-carrier-protein] synthase III: NGM15_01640.
Hexadecanoic acid => Palmitoyl-CoA. ATP + Hexadecanoic acid + CoA <=> AMP + Palmitoyl-CoA + Diphosphate (R01280, EC 6.2.1.3). Catalysed by long-chain-fatty-acid---CoA ligase: NGM15_10940, NGM15_10945.
3-Oxostearoyl-[acp] => (3R)-3-Hydroxyoctadecanoyl-[acyl-carrier protein]. 3-Oxostearoyl-[acp] + NADPH + H+ <=> (3R)-3-Hydroxyoctadecanoyl-[acyl-carrier protein] + NADP+ (R07763, EC 1.1.1.100). Catalysed by 3-oxoacyl-[acyl-carrier protein] reductase: NGM15_03665, NGM15_17445.

[Modules complete in this genome]
beta-Oxidation, acyl-CoA synthesis (M00086)
